One subsystem of EMBL GEMs Clostridium lentocellum DSM 5427, a genome-scale metabolic model of Clostridium lentocellum DSM 5427: 5 reactions and 6 genes.
The model file names no subsystems; reactions are grouped by the subsystem or pathway that their identifiers have in BiGG, VMH, KEGG or MetaCyc, so a group may be only a fragment of its pathway.

1. Methylglyoxal synthase, EC 4.2.3.3
   Dihydroxyacetone phosphate -> Methylglyoxal + Phosphate  (cytosol)
   Genes: WP_013657110.1 or WP_013658736.1 or WP_041713699.1 (can also be spontaneous)

2. Aldose reductase (methylglyoxal), EC 1.1.1.-
   H+ + Methylglyoxal + NADPH -> Acetol + NADP+  (cytosol)
   Genes: WP_013656179.1

3. L-Lactaldehyde:NADP+ 1-oxidoreductase, EC 1.2.1.49
   H+ + Methylglyoxal + NADPH -> L-Lactaldehyde + NADP+  (cytosol)

4. Lactoylglutathione lyase, EC 4.4.1.5
   Reduced glutathione + Methylglyoxal -> (R)-S-Lactoylglutathione  (cytosol)
   Genes: WP_041713493.1

5. Hydroxyacylglutathione hydrolase, EC 3.1.2.6
   H2O + (R)-S-Lactoylglutathione -> Reduced glutathione + H+ + D-Lactate  (cytosol)
   Genes: WP_013657541.1

Subsystem: Methylglyoxal Metabolism